Reactions with no subsystem in an organism or community that the file does not name (part 10 of 24)
Subsystem of metaCycRxns (SysBioChalmers/RAVEN), a genome-scale metabolic model of an organism or community that the file does not name. It holds 6815 reactions.

reaction | equation | compartment | EC | gene rule | PMID
RXN-18099 | Isobutyraldehyde oxime + O2 + Red-NADPH-Hemoprotein-Reductases => Acetone cyanhydrin + Flavin + 2 H2O | several | 1.14.14.41 | - | -
RXN-17609 | Acetone cyanhydrin + H2O => 2-hydroxyisobutyramide | several | 4.2.1.84 | - | -
RXN-17608 | 2-hydroxyisobutyramide + H2O => NH3 + 2-hydroxy-2-methylpropanoate | several | 3.5.1.4 | - | 22433853
RXN-17607 | Acetone cyanhydrin + 2 H2O <=> NH3 + 2-hydroxy-2-methylpropanoate | several | 3.5.5.1 | - | 22433853
RXN-13397 | Vetispiradiene + 2 O2 + 2 Red-NADPH-Hemoprotein-Reductases => Solavetivone + 2 Flavin + 3 H2O | several | 1.14.14.151 | - | -
RXN-19788 | Nootkatol + O2 + Red-NADPH-Hemoprotein-Reductases => Nootkatone + Flavin + 2 H2O | several | - | - | 17715131
RXN-19787 | (+)-Valencene + O2 + Red-NADPH-Hemoprotein-Reductases => Nootkatol + Flavin + H2O | several | - | - | 17715131
RXN-19786 | dehydroabietadienol + 2 O2 + 2 Red-NADPH-Hemoprotein-Reductases => Dehydroabietate + 2 Flavin + H+ + 3 H2O | several | 1.14.14.145 | - | -
RXN-19785 | (13S)-pimara-7,15-dien-18-ol + 2 O2 + 2 Red-NADPH-Hemoprotein-Reductases => Isopimaric acid + 2 Flavin + H+ + 3 H2O | several | 1.14.14.145 | - | -
RXN-19784 | levopimaradienol + 2 O2 + 2 Red-NADPH-Hemoprotein-Reductases => L-Pimaric acid + 2 Flavin + H+ + 3 H2O | several | 1.14.14.145 | - | -
RXN-20054 | 8beta-hydroxy germacrene A acid + O2 + H+ + Red-NADPH-Hemoprotein-Reductases => Eupatolide + Flavin + 2 H2O | several | 1.14.14.169 | - | -
RXN-19749 | (+)-Germacrene A + 3 O2 + 3 Red-NADPH-Hemoprotein-Reductases => 2-[(1R,3E,7E)-4,8-dimethylcyclodeca-3,7-dien-1-yl]prop-2-enoate + 3 Flavin + H+ + 4 H2O | several | 1.14.14.95 | - | 11299372, 20351109
RXN-20051 | 2-[(1R,3E,7E)-4,8-dimethylcyclodeca-3,7-dien-1-yl]prop-2-enoate + O2 + H+ + Red-NADPH-Hemoprotein-Reductases => (3aR,5E,9E,11aS)-6,10-dimethyl-3-methylene-3a,4,7,8,11,11a-hexahydrocyclodeca[b]furan-2(3H)-one + Flavin + 2 H2O | several | 1.14.14.170 | - | -
costunolide synthase | 2-[(1R,3E,7E)-4,8-dimethylcyclodeca-3,7-dien-1-yl]prop-2-enoate + O2 + H+ + Red-NADPH-Hemoprotein-Reductases => Costunolide + Flavin + 2 H2O | several | 1.14.14.150 | - | -
Lanosterol,NADPH:oxygen oxidoreductase (14-methyl cleaving) | Lanosterol + 3 O2 + 3 Red-NADPH-Hemoprotein-Reductases => 4,4-Dimethyl-5alpha-cholesta-8,14,24-trien-3beta-ol + Formate + 3 Flavin + H+ + 4 H2O | several | 1.14.14.154 | - | -
RXN-19730 | (3S,3aR,5aR,7E,11E,14aR,14bR)-5a,8,12,14b-tetramethyl-3-(prop-1-en-2-yl)-1,2,3,3a,4,5,5a,6,9,10,13,14,14a,14b-tetradecahydrocycloundeca[e]indene + 3 O2 + 3 Red-NADPH-Hemoprotein-Reductases => (3S,3aR,5aR,7Z,11E,14aR,14bR)-5a,12,14b-trimethyl-3-(prop-1-en-2-yl)-1,2,3,3a,4,5,5a,6,9,10,13,14,14a,14b-tetradecahydrocycloundeca[e]indene-8-carboxylate + 3 Flavin + H+ + 4 H2O | several | - | - | 26351860
Oxalyl-CoA:L-2,3-diaminopropanoate N3-oxalyltransferase | L-2,3-Diaminopropionate + Oxalyl-CoA => CoA + N3-Oxalyl-L-2,3-diaminopropanoate + H+ | several | 2.3.1.58 | - | -
reduced-riboflavin:NADP+ oxidoreductase | NADPH + 2 H+ + Riboflavin => Reduced riboflavin + NADP | several | 1.5.1.30 | - | -
Riboflavin hydrolase | H+ + Riboflavin + H2O <=> Lumichrome + Ribitol | several | 3.5.99.1 | - | -
RXN-17507 | EDTA + FMNH2 + O2 => 2,2'-({2-[(carboxylatomethyl)amino]ethyl}azaniumyl)diacetate + FMN + Glyoxalate + H+ + H2O | several | - | - | -
FMNH2-dependent monooxygenase | Isethionate + FMNH2 + O2 => FMN + Glycolaldehyde + 2 H+ + Sulfite + H2O | several | 1.14.14.5 | - | 10480865
RXN-18117 | Medermycin + FMNH2 + O2 => mederrhodin A + FMN + H+ + H2O | several | - | - | 10805574, 15498668, 15645472, 10091691, 7929165
FMN-dependent monooxygenase (taurine) | butanesulfonate + FMNH2 + O2 => Butanal + FMN + 2 H+ + Sulfite + H2O | several | 1.14.14.5 | - | -
RXN-15341 | MOPS + FMNH2 + O2 => 3-(N-morpholino)propanal + FMN + 2 H+ + Sulfite + H2O | several | 1.14.14.5 | - | -
pyrimidine oxygenase | FMNH2 + O2 + Thymine => (2Z)-3-(carbamoylamino)-2-methylprop-2-eneperoxoic acid + FMN + H+ | several | 1.14.99.46 | - | 20400551
peroxyureidoacrylate/ureidoacrylate amidohydrolase | (2Z)-3-(carbamoylamino)-2-methylprop-2-eneperoxoic acid + H2O => Carbamate + (Z)-2-methyl-peroxyaminoacrylate + H+ | several | - | - | 20400551
RXN-19659 | Carbamate + H+ + H2O <=> NH3 + H2CO3 | several | - | - | -
Cyanate aminohydrolase | Cyanate + H2CO3 + 3 H+ => NH3 + 2 CO2 | several | 4.2.1.104 | - | -
pyrrole-2-carboxylate carboxy-lyase | H2CO3 + Pyrroles => Pyrrole-2-carboxylate + H2O | several | 4.1.1.93 | - | 9654100, 9826198
pyrrole-2-carboxylate carboxy-lyase | H+ + Pyrrole-2-carboxylate => CO2 + Pyrroles | several | 4.1.1.93 | - | 9654100, 9826198
pyrrole-2-carboxylate monooxygenase | NADH + O2 + H+ + Pyrrole-2-carboxylate => 5-Hydroxypyrrole-2-carboxylate + NAD + H2O | several | 1.14.13.130 | - | 8011178, 9395321
RXN-18032 | H2CO3 <=> H2CO3 + H+ | several | - | - | -
RXN-18031 | H2CO3 <=> H2CO3 + H+ | several | - | - | -
ATP:carbamate phosphotransferase | NH3 + ATP + H2CO3 <=> ADP + Carbamoylphosphate + H+ + H2O | several | 2.7.2.2 | - | 16590733, 11078889
RXN-14552 | ATP + Carbamoylphosphate + H2O => (O-carbamoyl)adenylate + PPi + Phosphate | several | - | - | -
RXN-14553 | (O-carbamoyl)adenylate + Bekanamycin => AMP + Nebramycin factor 4 + H+ | several | - | - | -
tobramycin 6''-carbamoyltransferase | Tobramycin + (O-carbamoyl)adenylate => AMP + (1S,2S,3R,4S,6R)-4,6-diazaniumyl-3-[(2,6-diazaniumyl-2,3,6-trideoxy-alpha-D-ribo-hexopyranosyl)oxy]-2-hydroxycyclohexyl 3-azaniumyl-6-O-carbamoyl-3-deoxy-alpha-D-glucopyranoside + H+ | several | - | - | -
kanamycin A carbamoyltransferase | (O-carbamoyl)adenylate + Kanamycin A => AMP + (1S,2R,3R,4S,6R)-4,6-diazaniumyl-3-[(6-azaniumyl-6-deoxy-alpha-D-glucopyranosyl)oxy]-2-hydroxycyclohexyl 3-azaniumyl-6-O-carbamoyl-3-deoxy-alpha-D-glucopyranoside + H+ | several | - | - | -
RXN-15915 | (O-carbamoyl)adenylate + C-terminal L-cysteine => AMP + C-terminal S-carboxamide-L-cysteinyl residue + H+ | several | - | - | -
RXN-17943 | ATP + C-terminal S-carboxamide-L-cysteinyl residue => ADP + HypE-S-cyanate + H+ + Phosphate | several | - | - | 15291820
HypF carbamoyltransferase | ATP + Carbamoylphosphate + C-terminal L-cysteine + H2O => AMP + C-terminal S-carboxamide-L-cysteinyl residue + PPi + H+ + Phosphate | several | - | - | -
RXN-15287 | ATP + Carbamoylphosphate + Bekanamycin + H2O => AMP + Nebramycin factor 4 + PPi + H+ + Phosphate | several | 6.1.2.2 | - | -
RXN-15285 | ATP + Carbamoylphosphate + Kanamycin A + H2O => AMP + (1S,2R,3R,4S,6R)-4,6-diazaniumyl-3-[(6-azaniumyl-6-deoxy-alpha-D-glucopyranosyl)oxy]-2-hydroxycyclohexyl 3-azaniumyl-6-O-carbamoyl-3-deoxy-alpha-D-glucopyranoside + PPi + H+ + Phosphate | several | 6.1.2.2 | - | -
RXN-15284 | ATP + Carbamoylphosphate + Tobramycin + H2O => AMP + (1S,2S,3R,4S,6R)-4,6-diazaniumyl-3-[(2,6-diazaniumyl-2,3,6-trideoxy-alpha-D-ribo-hexopyranosyl)oxy]-2-hydroxycyclohexyl 3-azaniumyl-6-O-carbamoyl-3-deoxy-alpha-D-glucopyranoside + PPi + H+ + Phosphate | several | 6.1.2.2 | - | -
RXN-17753 | Carbamoylphosphate => Cyanate + H+ + Phosphate | several | - | - | 16590733
3-hydroxymethylcephem carbamoyltransferase | Carbamoylphosphate + HYDROXYMETHYLCEPH-3-EM-4-CARBOXYLATE => 3-CARBAMOYLOXYMETHYLCEPHEM + Phosphate | several | 2.1.3.7 | - | -
(Z)-2-methylureidoacrylate peracid amidohydrolase | (2Z)-3-(carbamoylamino)-2-methylprop-2-eneperoxoic acid + H+ + H2O => NH3 + CO2 + (Z)-2-methyl-peroxyaminoacrylate | several | 3.5.1.110 | - | -
RXN0-7173 | Glyoxal + H2O => Glycolate + H+ | several | - | - | -
8-oxoguanine aminohydrolase | 2-amino-7,9-dihydro-1H-purine-6,8-dione + H+ + H2O <=> NH3 + Urate | several | 3.5.4.32 | - | -
5,10-Methylenetetrahydrofolate:D-alanine 2-hydroxymethyltransferase | D-Alanine + (-)CH2H4folate + H2O <=> 2-Methylserine + H4PteGlun | several | 2.1.2.7 | - | -
RXN-19790 | dTDP-4-amino-4,6-dideoxy-D-glucose + FORMYL-THF-GLU-N <=> dTDP-4-formamido-4,6-dideoxy-alpha-D-glucose + H+ + H4PteGlun | several | - | - | 28665588
10-formyltetrahydrofolate:NADP+ oxidoreductase | FORMYL-THF-GLU-N + NADP + H2O <=> CO2 + NADPH + H+ + H4PteGlun | several | 1.5.1.6 | - | -
RXN-18466 | (+)-demethylpiperitol + H4PteGlun => (+)-didemethylpinoresinol + (-)CH2H4folate | several | 2.1.5.1 | - | -
RXN0-7083 | NH3 + GTP + (-)CH2H4folate + H2O + a 2-thiouridine in tRNA => DIHYDROFOLATE-GLU-N + GDP + Phosphate + a 5-(aminomethyl)-2-thiouridine34 in tRNA | several | - | - | -
5,10-Methylenetetrahydrofolate:dCMP C-methyltransferase | dCMP + (-)CH2H4folate <=> Deoxy-5-methylcytidylate + DIHYDROFOLATE-GLU-N | several | 2.1.1.54 | - | -
ATP:5-methyldeoxycytidine-5'-phosphate phosphotransferase | ATP + Deoxy-5-methylcytidylate <=> ADP + 5-Methyldeoxycytidine diphosphate | several | 2.7.4.19 | - | -
5,10-Methylenetetrahydrofolate:deoxycytidylate | dCMP + (-)CH2H4folate + H2O <=> 5-Hydroxymethyldeoxycytidylate + H4PteGlun | several | 2.1.2.8 | - | -
RXN-18465 | (+)-sesamin + H4PteGlun => (+)-demethylpiperitol + (-)CH2H4folate | several | 2.1.5.1 | - | -
5,10-methylenetetrahydrofolate:tRNA (uracil-5-)-methyl-transferase | FADH2 + (-)CH2H4folate + 16S rRNA uracil => FAD + H+ + H4PteGlun + a 5-methyluracil54 in tRNA | several | 2.1.1.74 | - | -
L-Glutamine:D-alanine gamma-glutamyltransferase | D-Alanine + L-Glutamine => NH3 + gamma-L-Glutamyl-D-alanine | several | 2.3.2.14 | - | -
D-alanine:oxygen oxidoreductase (deaminating) | D-Alanine + O2 + H2O => NH3 + H2O2 + Pyruvate | several | 1.4.3.19 | - | 11744710, 9827558
RXN-12324 | D-Man-beta-(1,4)- GlcA-beta-(1,2)-D-Man-alpha-(1,3)-D-Glc-beta-(1,4)-Glc-alpha-1-diphosphoundecaprenol + Phosphoenolpyruvate <=> 4,6-CH3(COO-)C-D-Man-beta-(1->4)-GlcA-beta-(1->2)-D-Man-alpha-(1->3)-D-Glc-beta-(1->4)-D-Glc-alpha-1-diphospho-ditrans,octacis-undecaprenol + Phosphate | several | - | - | 9537354, 1657892
RXN-19356 | Phosphoenolpyruvate + Pombe-galactomannans => Phosphate + Pombe-pyruvoyl-galactomannans | several | - | - | 1657892
RXN-14207 | dGDP + Phosphoenolpyruvate + H+ => dGTP + Pyruvate | several | 2.7.1.40 | - | -
dGTP triphosphohydrolase | dGTP + H2O => Deoxyguanosine + Triphosphate + H+ | several | 3.1.5.1 | - | -
RXN-14098 | Deoxyguanosine + UTP <=> dGMP + H+ + UDP | several | 2.7.1.74 | - | -
2'-Deoxyguanosine 5'-monophosphate phosphohydrolase | dGMP + H2O => Deoxyguanosine + Phosphate | several | 3.1.3.89 | - | 15489502
RXN-17140 | dGMP + GTP <=> dGDP + GDP | several | - | - | -
nucleoside-diphosphatase (dGDP) | dGDP + H2O => dGMP + H+ + Phosphate | several | - | - | -
nucleoside-triphosphatase (dGTP) | dGTP + H2O => dGDP + H+ + Phosphate | several | - | - | -
RXN-14208 | dGTP + 2 H2O => dGMP + 2 H+ + 2 Phosphate | several | 3.6.1.5 | - | 15576788
2'-Deoxyguanosine 5'-triphosphate pyrophosphohydrolase | dGTP + H2O => dGMP + PPi + H+ | several | 3.6.1.9 | - | -
RXN-14117 | GDP + Phosphoenolpyruvate + H+ => GTP + Pyruvate | several | 2.7.1.40 | - | -
Rhizobium leguminosarum exopolysaccharide glucosyl ketal-pyruvate-transferase | CPD-13838 + Phosphoenolpyruvate => Rhizobium leguminosarum exopolysaccharide octasaccharide repeating unit + Phosphate | several | 2.5.1.98 | - | -
Phosphoenolpyruvate phosphohydrolase | Phosphoenolpyruvate + H2O => Pyruvate + Phosphate | several | 3.1.3.60 | - | -
RXN-17354 | Phosphoenolpyruvate + -His- => Hpr-pi-phospho-L-histidines + Pyruvate | several | - | - | -
isoleucine dehydrogenase | L-Isoleucine + NAD + H2O => 3MOP + NH3 + NADH + H+ | several | 1.4.1.9 | - | -
3-methyl-2-oxobutanoate dehydrogenase [(S)-2-methylbutanoyl-transferring) | 3MOP + BCAA-dehydrogenase-lipoyl + H+ <=> BCAA-dehydrogenase-2MB-DH-lipoyl + CO2 | several | 1.2.4.4 | - | 5656388, 5689906, 447664, 283398, 10966480
dihydrolipoyllysine-residue (2-methylbutanoyl)transferase | 2-Methylbutyryl-CoA + BCAA-dehydrogenase-DH-lipoyl <=> BCAA-dehydrogenase-2MB-DH-lipoyl + CoA | several | 2.3.1.168 | - | 773366, 6746648, 7913832, 10966480
RXN-16430 | L-Isoleucine <=> (2R,3S)-2-azaniumyl-3-methylpentanoate | several | 5.1.1.21 | - | -
RXN-10435 | ATP + Jasmonate + L-Isoleucine => AMP + (+)-7-epi-jasmonoyl-L-isoleucine + PPi + H+ | several | - | - | 17291501
RXN-18484 | (+)-7-epi-jasmonoyl-L-isoleucine + H2O => (+)-7-Isojasmonic acid + L-Isoleucine | several | 3.5.1.127 | - | 17291501
RXN-10430 | ATP + L-Isoleucine + Indoleacetate => AMP + (indol-3-yl)acetyl-L-isoleucine + PPi + H+ | several | - | - | -
Methanol:5-hydroxybenzimidazolylcobamide Co-methyltransferase | 5-Hydroxybenzimidazolylcobamide + Methanol + H+ => Co-Methyl-Co-5-hydroxybenzimidazolylcob(I)amide + H2O | several | 2.1.1.90 | - | -
anthraniloyl-CoA:methanol O-anthraniloyltransferase | Anthranilyl-CoA + Methanol <=> CoA + 2-(Methoxycarbonyl)aniline | several | 2.3.1.232 | - | -
3-oxo-palmitoyl-CoA synthase | Malonyl-CoA + H+ + Myristoyl-CoA => 3-Oxopalmitoyl-CoA + CO2 + CoA | several | - | - | -
fatty-acid-CoA thioesterase (tetradecanoate) | Myristoyl-CoA + H2O => CoA + Myristic acid + H+ | several | 3.1.2.2 | - | -
RXN-18551 | 2 Myristoyl-CoA + H2O => 2 CoA + (2R)-2-dodecyl-3-oxohexadecanoate + H+ | several | 2.3.3.20 | - | -
RXN-18552 | (2R)-2-dodecyl-3-oxohexadecanoate + NADPH + H+ => (2R,3S)-2-dodecyl-3-hydroxyhexadecanoate + NADP | several | 1.1.1.412 | - | -
RXN-18553 | ATP + (2R,3S)-2-dodecyl-3-hydroxyhexadecanoate => AMP + 3-dodecyl-4-tridecyloxetan-2-one + PPi | several | 6.1.3.1 | - | -
RXN-18554 | 3-dodecyl-4-tridecyloxetan-2-one => CO2 + (13Z)-heptacos-13-ene | several | 4.1.1.114 | - | -
RXN-19325 | 3-methylcrotonoyl-CoA-carboxylase-lysine + Myristoyl-CoA => CoA + N(6)-myristoyl-L-lysine residue + H+ | several | - | - | 25476551
RXN-20368 | Sphinganine + Myristoyl-CoA => CoA + N-(myristoyl)-sphinganine + H+ | several | 2.3.1.24 | - | -
RXN-18370 | Carnitine + Myristoyl-CoA <=> CoA + (-)-Myristoylcarnitine | several | 2.3.1.21 | - | -
Tetradecanoyl-CoA:glycylpeptide N-tetradecanoyltransferase | N-terminal-glycine + Myristoyl-CoA => CoA + Myristoylated-Glycine-in-Proteins + H+ | several | 2.3.1.97 | - | -
RXN-16030 | 1-stearoyl-2-palmitoyl-sn-glycerol 3-phosphate + H2O <=> 1-stearoyl-2-palmitoyl-sn-glycerol + Phosphate | several | 3.1.3.4 | - | 18812320
RXN-16842 | 3,5,7,9,11,13,15,17,19-nonaoxohenicosanoate + 3 NADPH + O2 + 4 H+ <=> CO2 + homo-UWM6 + 3 NADP + 5 H2O | several | - | - | -
RXN-16844 | homo-UWM6 <=> 2,3-dehydro-homo-UWM6 + H2O | several | - | - | 20140934
S-Adenosyl-L-methionine:pyridine N-methyltransferase | Pyridine + S-Adenosyl-L-methionine => S-Adenosyl-homocysteine + N-Methylpyridinium | several | 2.1.1.87 | - | -
Thiamin:beta 2-methyl-4-aminopyrimidine-5-methenyltransferase | Pyridine + Thiamin <=> Heteropyrithiamine + 4-Methyl-5--2-hydroxyethyl-thiazole | several | 2.5.1.2 | - | -
AA oxidase | 4 L-Ascorbate + O2 + 4 H+ => 4 Ascorbate radical + 2 H2O | several | 1.10.3.3 | - | 13787201, 1548698
RXN-19390 | 2 L-Ascorbate + Dextroamphetamine + O2 + 2 H+ => 2 Ascorbate radical + (-)-Norephedrine + H2O | several | 1.14.17.1 | - | -
RXN-19389 | 2 L-Ascorbate + 4-(2-aminopropyl)phenol + O2 + 2 H+ => 4-hydroxynorephedrine + 2 Ascorbate radical + H2O | several | 1.14.17.1 | - | -
PAM | 2 L-Ascorbate + O2 + 2 H+ + Peptide-C-terminal-Glycines => 2 Ascorbate radical + Peptidylamidoglycolate + H2O | several | 1.14.17.3 | - | -
Peptidylamidoglycolate peptidylamide-lyase | Peptidylamidoglycolate => Glyoxalate + Peptidyl amide | several | 4.3.2.5 | - | -
(S)-Lactate:oxygen 2-oxidoreductase(decarboxylating) | L-Lactate + O2 => H2O2 + Pyruvate | several | 1.1.3.2 | - | -
RXN-9067 | 2 L-Lactate + 2 H+ <=> L-lactide + 2 H2O | several | - | - | -
3-oxo-myristoyl-CoA synthase | Lauroyl-CoA + Malonyl-CoA + H+ => CO2 + CoA + 3-Oxotetradecanoyl-CoA | several | - | - | -
RXN-11668 | 3-Oxotetradecanoyl-CoA + H2O => CoA + 3-oxo-myristate + H+ | several | - | - | 20605911
RXN-8356 | 7-O-beta-D-glucosyl-7-hydroxyflavone + Malonyl-CoA <=> CoA + 7-hydroxyflavone 7-O-(6-malonyl-beta-D-glucoside) | several | - | - | 15860007
RXN-15677 | 10 Malonyl-CoA + 9 H+ <=> 10 CO2 + 10 CoA + tetracenomycin F2 + 2 H2O | several | 2.3.1.235 | - | -
Malonyl-CoA carboxy-lyase | Malonyl-CoA + H+ => Acetyl-CoA + CO2 | several | 4.1.1.9 | - | -
Malonyl-CoA:anthranilate N-malonyltransferase | Anthranilate + Malonyl-CoA <=> CoA + N-Malonylanthranilate | several | 2.3.1.113 | - | -
RXN-12183 | HYDROXY-ACYL-COA + 3 Malonyl-CoA + 2 H+ <=> 3 CO2 + 4 CoA + HYDROXYLATED-TETRAKETIDE-PYRONE | several | - | - | -
RXN-12182 | NADP + POLY-HYDROXYLATED-TETRAKETIDE-PYRONE <=> HYDROXYLATED-TETRAKETIDE-PYRONE + NADPH + H+ | several | - | - | -
RXN-7852 | Hexanoyl-CoA + 3 Malonyl-CoA + 3 H+ => 3 CO2 + 3 CoA + 3,5,7-Trioxododecanoyl-CoA | several | 2.3.1.206 | - | -
RXN-7826 | Isovaleryl-CoA + 3 Malonyl-CoA + 2 H+ => 3 CO2 + 4 CoA + 6-(4-methyl-2-oxopentyl)-4-hydroxy-2-pyrone | several | - | - | -
RXN-7825 | Isovaleryl-CoA + 2 Malonyl-CoA + H+ <=> 2 CO2 + 3 CoA + 6-isobutyl-4-hydroxy-2-pyrone | several | - | - | -
RXN-17845 | 3 Malonyl-CoA + 3 H+ => 3 CO2 + 3 CoA + Phloroglucinol | several | 2.3.1.253 | - | -
RXN-17206 | enanthyl-CoA(4-) + 5 D-methylmalonyl-CoA + 5 Malonyl-CoA + 22 NADPH + 32 H+ => 10 CO2 + 10 CoA + 4,8,12,16,20-pentamethylheptacosanoyl-CoA + 22 NADP + 11 H2O | several | - | - | -
RXN-17207 | 4,8,12,16,20-pentamethylheptacosanoyl-CoA + H2O <=> CoA + (4S,8S,12S,16S,20S)-4,8,12,16,20-pentamethylheptacosan-1-ol | several | - | - | -
RXN-17205 | ATP + (4S,8S,12S,16S,20S)-4,8,12,16,20-pentamethylheptacosan-1-ol <=> ADP + C32-phosphomycoketide + H+ | several | - | - | -
RXN-17204 | C32-phosphomycoketide + GDP-mannose <=> C32 beta-D-mannosyl phosphomycoketide + GDP | several | - | - | 15611286
Malonyl-CoA:D-tryptophan N-malonyltransferase | D-Tryptophan + Malonyl-CoA <=> CoA + N2-Malonyl-D-tryptophan + H+ | several | 2.3.1.112 | - | -
RXN-10689 | Hexanoyl-CoA + 3 Malonyl-CoA + 2 H+ <=> 3 CO2 + 4 CoA + HTAL | several | - | - | 19454282
RXN-10688 | Hexanoyl-CoA + 2 Malonyl-CoA + H2O <=> 2 CO2 + 3 CoA + 4-hydroxy-6-pentyl-2-pyran-2-one + H2O | several | - | - | 19454282
RXN-10687 | Hexanoyl-CoA + 3 Malonyl-CoA + 3 H+ <=> 4 CO2 + 4 CoA + 3,5-dihydroxyamylbenzene | several | - | - | 19348024
RXN-20386 | (6Z,9Z,12Z,15Z,18Z,21Z)-Tetracosahexaenoyl-CoA + Malonyl-CoA + H+ => CO2 + CoA + (8Z,11Z,14Z,17Z,20Z,23Z)-3-ketohexacosahexaenoyl-CoA(4-) | several | 2.3.1.199 | - | -
RXN-20385 | (9Z,12Z,15Z,18Z)-Tetracosatetraenoyl-CoA + Malonyl-CoA + H+ => CO2 + CoA + (11Z,14Z,17Z,20Z)-3-ketohexacosatetraenoyl-CoA(4-) | several | 2.3.1.199 | - | -
RXN-20384 | (6Z,9Z,12Z,15Z,18Z)-Tetracosapentaenoyl-CoA + Malonyl-CoA + H+ => CO2 + CoA + (8Z,11Z,14Z,17Z,20Z)-3-oxohexacosa-8,11,14,17,20-pentaenoyl-CoA | several | 2.3.1.199 | - | -
RXN-20383 | Nervonoyl-CoA + Malonyl-CoA + H+ => CO2 + CoA + (17Z)-3-oxohexacos-15-enoyl-CoA | several | 2.3.1.199 | - | -
4-coumaroyl-CoA:malonyl-CoA 4-coumaryltransferase (bisdemethoxycurcumin-forming) | Malonyl-CoA + 2 4-Coumaroyl-CoA + H+ + H2O => 2 CO2 + 3 CoA + Bisdemethoxycurcumin | several | 2.3.1.211 | - | 21041675
3'-phosphoadenylyl-sulfate:pregnenolone sulfotransferase | 3-phosphoadenylylsulfate + Pregnenolone => Adenosine 3-5-bisphosphate + Pregnenolone sulfate + H+ | several | 2.8.2.15 | - | -
5beta-cholestane-3alpha,7alpha-diol 26-monooxygenase | 5beta-Cholestane-3alpha,7alpha-diol + 3 O2 + 5 H+ + 6 Reduced-adrenal-ferredoxins => 3alpha,7alpha-Dihydroxy-5beta-cholestanate + 6 Oxidized-adrenal-ferredoxins + 4 H2O | several | 1.14.15.15 | - | 5914340, 6423637, 2722778, 2322231, 4388637, 8496170, 9660774, 10512735, 11412116
RXN-13690 | 3alpha,7alpha,12alpha-Trihydroxycoprostane + 3 O2 + 5 H+ + 6 Reduced-adrenal-ferredoxins => 3alpha,7alpha,12alpha-Trihydroxy-5beta-cholestanate + 6 Oxidized-adrenal-ferredoxins + 4 H2O | several | 1.14.15.15 | - | -
-mono- | O2 + 2 H+ + 2 Reduced-adrenal-ferredoxins + Steroids => 11-Beta-Hydroxysteroids1 + 2 Oxidized-adrenal-ferredoxins + H2O | several | 1.14.15.4 | - | -
11beta-hydroxy steroid dehydrogenase | 11-Beta-Hydroxysteroids1 + NADP <=> 11-Oxosteroids + NADPH + H+ | several | 1.1.1.146 | - | -
RXN-18778 | Retinol + O2 + 2 H+ + 2 Reduced-adrenal-ferredoxins => (2E,4E,6E,8E)-3,7-dimethyl-9-(2,6,6-trimethylcyclohexa-1,3-dien-1-yl)nona-2,4,6,8-tetraen-1-ol + 2 Oxidized-adrenal-ferredoxins + 2 H2O | several | 1.14.19.53 | - | -
CYP24A1 | Calcitriol + O2 + 2 H+ + 2 Reduced-adrenal-ferredoxins => (1S,3R,5Z,7E,24R)-9,10-seco-5,7,10(19)-cholestatriene-1,3,24,25-tetrol + 2 Oxidized-adrenal-ferredoxins + H2O | several | 1.14.15.16 | - | -
RXN-18215 | Calcidiol + O2 + 2 H+ + 2 Reduced-ferredoxins => Calcitriol + 2 Oxidized-ferredoxins + H2O | several | 1.14.15.22 | - | -
L-homocysteine hydrogen-sulfide-lyase | Homocysteine => 2-Aminobut-2-enoate + H2S + H+ | several | - | - | -
rxn01789 | Pantoate + NAD <=> (R)-4-Dehydropantoate + NADH + H+ | several | 1.1.1.106 | - | -
(R)-4-dehydropantoate:NAD+ 4-oxidoreductase | (R)-4-Dehydropantoate + NAD + H2O <=> (R)-3,3-Dimethylmalate + NADH + 2 H+ | several | 1.2.1.33 | - | -
RXN-15699 | 1,5,9,13-tetraazatridecane + S-Adenosylmethioninamine => 5-Methylthioadenosine + N-(3-aminopropyl)-N'-(3-((3-aminopropyl)amino)propyl)-1,3-propanediamine + H+ | several | 2.5.1.127 | - | -
Quorum-quenching N-acyl-homoserine lactonase | OOHL + H2O => N-(3-oxooctanoyl)-L-homoserine + H+ | several | 3.1.1.81 | - | -
Acyl-homoserine-lactone acylase | OOHL + H2O => 3-oxooctanoate + (3S)-2-oxotetrahydrofuran-3-aminium | several | 3.5.1.97 | - | -
Quorum-quenching N-acyl-homoserine lactonase | N-Butyryl-L-homoserine lactone + H2O => 2 -(Butylamido)-4-hydroxybutanoic acid + H+ | several | 3.1.1.81 | - | -
Acyl-homoserine-lactone acylase | N-Butyryl-L-homoserine lactone + H2O => Butyrate + (3S)-2-oxotetrahydrofuran-3-aminium | several | 3.5.1.97 | - | -
Butanoate:CoA ligase (AMP-forming) | ATP + Butyrate + CoA => AMP + Butyryl-CoA + PPi | several | 6.2.1.2 | - | -
Quorum-quenching N-acyl-homoserine lactonase | N-(3-oxo-dodecanoyl)-L-homoserine lactone + H2O => N-(3-oxododecanoyl)-L-homoserine + H+ | several | 3.1.1.81 | - | -
Acyl-homoserine-lactone acylase | N-(3-oxo-dodecanoyl)-L-homoserine lactone + H2O => 3-Oxododecanoate + (3S)-2-oxotetrahydrofuran-3-aminium | several | 3.5.1.97 | - | -
Quorum-quenching N-acyl-homoserine lactonase | N-(3-hydroxybutanoyl)-L-homoserine lactone + H2O => N-(3-hydroxybutanoyl)-L-homoserine + H+ | several | 3.1.1.81 | - | -
Acyl-homoserine-lactone acylase | N-(3-hydroxybutanoyl)-L-homoserine lactone + H2O => (3S)-2-oxotetrahydrofuran-3-aminium + (R)-3-Hydroxybutanoate | several | 3.5.1.97 | - | -
Quorum-quenching N-acyl-homoserine lactonase | N-(3-Oxohexanoyl)homoserine lactone + H2O => N-(3-oxohexanoyl)-L-homoserine + H+ | several | 3.1.1.81 | - | -
Acyl-homoserine-lactone acylase | N-(3-Oxohexanoyl)homoserine lactone + H2O => (3S)-2-oxotetrahydrofuran-3-aminium + 3-Oxohexanoate | several | 3.5.1.97 | - | -
Quorum-quenching N-acyl-homoserine lactonase | N-(octanoyl)-L-homoserine lactone + H2O => N-(octanoyl)-L-homoserine + H+ | several | 3.1.1.81 | - | -
Acyl-homoserine-lactone acylase | N-(octanoyl)-L-homoserine lactone + H2O => (3S)-2-oxotetrahydrofuran-3-aminium + octanoate | several | 3.5.1.97 | - | -
RXN-18585 | 2,2-dimethylpropanoyl-CoA <=> Isovaleryl-CoA | several | 5.4.99.13 | - | -
dihydrolipoyllysine-residue (3-methylbutanoyl)transferase | BCAA-dehydrogenase-DH-lipoyl + Isovaleryl-CoA => BCAA-dehydrogenase-3MB-DH-lipoyl + CoA | several | 2.3.1.168 | - | 773366, 6746648, 7913832, 10966480
RXN-13640 | 4MOP + O2 => CO2 + 3-hydroxy-3-methyl-butanoate (incorrect) | several | - | - | 10989443
RXN-17671 | 3-hydroxy-3-methyl-butanal + NAD + H2O <=> 3-hydroxy-3-methyl-butanoate (incorrect) + NADH + 2 H+ | several | - | - | 22194447
RXN-10437 | ATP + Jasmonate + L-Leucine => AMP + (-) jasmonic acid L-leucine + PPi + H+ | several | - | - | -
D-dopachrome carboxy-lyase | D-Dopachrome + H+ <=> CO2 + DHI | several | 4.1.1.84 | - | -
3,4-Dihydroxy-trans-cinnamate:oxygen 3,4-oxidoreductase | Caffeate + O2 => 3-(2-Carboxyethenyl)-cis,cis-muconate + 2 H+ | several | 1.13.11.22 | - | -
N-acylneuraminate-9-phosphatase | CPD-624 + H2O => CPD-1119 + Phosphate | several | 3.1.3.29 | - | -
Benzene-1,2,4-triol:oxygen 1,2-oxidoreductase (decyclizing) | Hydroxyquinol + O2 => 3-Hydroxy-cis,cis-muconate + 2 H+ | several | - | - | -
rxn02746 | 3-Hydroxy-cis,cis-muconate <=> Maleylacetate | several | - | - | -
S-adenosyl-L-methionine:[myelin-basic-protein]-arginine Nomega-methyltransferase | Myelin-L-arginines + S-Adenosyl-L-methionine => S-Adenosyl-homocysteine + Myelin-N-o-methyl-arginines + H+ | several | 2.1.1.321 | - | -
RXN-18213 | NADPH + O2 + Omega-methylthio-alkyl-glucosinolates + H+ => NADP + H2O + an omega-(methylsulfinyl)alkyl-glucosinolate | several | 1.14.13.237 | - | -
RXN-18181 | O2 + H2O + an omega-(methylsulfinyl)alkyl-glucosinolate => methanesulfonate + H+ + an omega-hydroxyalkyl glucosinolate | several | - | - | -
RXN-18180 | O2 + an omega-(methylsulfinyl)alkyl-glucosinolate => methanesulfonate + H+ + a (Z)-alkenyl glucosinolate | several | - | - | -
Rex | beta-D-xylopyranosyl-(1->4)-beta-D-xylopyranosyl-(1->4)-beta-D-xylopyranose-oligosaccharide + H2O => beta-D-Xylose + beta-D-xylopyranosyl-(1->4)-beta-D-xylopyranose-oligosaccharide | several | 3.2.1.156 | - | -
S-adenosyl-L-methionine:histone-arginine Nomega-methyltransferase | Histone-L-arginines + S-Adenosyl-L-methionine => S-Adenosyl-homocysteine + Histone-N-o-methyl-arginines + 2 H+ | several | 2.1.1.321 | - | -
RXN-19961 | ATP + CoA + VLCFA => AMP + PPi + Very-long-Chain-234-Saturated-acyl-CoAs | several | - | - | -
S-adenosyl-L-methionine:[cytochrome c]-arginine Nomega-methyltransferase | 50S-Ribosomal-subunit-protein-L16-Arg + S-Adenosyl-L-methionine => S-Adenosyl-homocysteine + Cytochrome-c-N-O-methyl-arginines + H+ | several | 2.1.1.321 | - | -
RXN-18212 | Djenkolate + H2O => NH3 + S-(mercaptomethyl)-L-cysteine + Pyruvate | several | 4.4.1.13 | - | 1869519
RXN-19960 | ATP + CoA + Long-Chain-Fatty-Acids => AMP + Saturated-Fatty-Acyl-CoA + PPi | several | 6.2.1.3 | - | -
1,4-beta-D-glucan glucanohydrolase | a xyloglucan + n WATER => n Xyloglucan-oligosaccharides | several | 3.2.1.155 | - | -
S-adenosyl-L-methionine:[cytochrome c]-methionine S-methyltransferase | -Met- + S-Adenosyl-L-methionine => S-Adenosyl-homocysteine + Cytochrome-c-S-methyl-methionine | several | 2.1.1.123 | - | -
RXN-19959 | ATP + CoA + MCFA => AMP + Saturated-Fatty-Acyl-CoA + PPi | several | 6.2.1.2 | - | -
S-Adenosyl-L-methionine:(S)-7,8,13,14-tetrahydroprotoberberine | (S)-Tetrahydroprotoberberine + S-Adenosyl-L-methionine => S-Adenosyl-homocysteine + cis-N-Methyl-(S)-7,8,13,14-tetrahydroprotoberberine + H+ | several | 2.1.1.122 | - | -
2,3,4-saturated fatty acyl-CoA synthetase | ATP + CoA + CPD66-39 => AMP + PPi + Saturated-Fatty-Acyl-CoA | several | 6.2.1.2 | - | -
3.2.1.154-RXN | H2O => D-Fructose | several | 3.2.1.154 | - | -
RXN-18210 | 3-Ethylmalate + NAD <=> 3-ethyl-2-oxosuccinate + NADH + H+ | several | - | - | 23642236
RXN-18211 | 3-ethyl-2-oxosuccinate + H+ => CO2 + 2-Oxovalerate | several | - | - | 23642236
3.2.1.153-RXN | H2O => D-Fructose | several | 3.2.1.153 | - | -
N-acetylglucosamine 2-epimerase | CPD-270 <=> CPD-1109 | several | 5.1.3.8 | - | -
ATP:N-acetylmannosamine 6-phosphotransferase | ATP + CPD-1109 <=> ADP + CPD-841 + H+ | several | 2.7.1.60 | - | -
N-acyl-D-glucosamine-6-phosphate 2-epimerase | CPD-1062 <=> CPD-841 | several | 5.1.3.9 | - | -
N-acetyl-D-mannosamine dehydrogenase | CPD-1109 + NAD <=> CPD-154 + NADH + H+ | several | 1.1.1.233 | - | -
endo-beta-mannosidase | CPD-7263 + H2O => alpha1,6-D mannobiose + CPD-7265 | several | 3.2.1.152 | - | -
RXN-18793 | Farnesyldiphosphate + H2O => (+)-(1(10)E,4E,6S,7R)-germacradien-6-ol + PPi | several | 4.2.3.166 | - | -
1,4-beta-D-glucan glucanohydrolase | a xyloglucan + n WATER => n Xyloglucan-oligosaccharides | several | 3.2.1.151 | - | -
S-Adenosyl-L-methionine:(RS)-1-benzyl-1,2,3,4-tetrahydroisoquinolie | (R,S)-Tetrahydrobenzylisoquinoline + S-Adenosyl-L-methionine => S-Adenosyl-homocysteine + N-Methyl-(R,S)-tetrahydrobenzylisoquinoline + H+ | several | 2.1.1.115 | - | -
alpha-Aminobutyryl histidine hydrolase | Homocarnosine + H2O => GABA + L-Histidine | several | 3.4.13.20 | - | -
RXN-19827 | L-Histidine + S-Adenosyl-L-methionine => 5-Methylthioadenosine + (2S)-2-amino-4-{[(1S)-1-carboxy-2-(1H-imidazol-4-yl)ethyl]amino}butanoate + H+ | several | - | - | 29618515
RXN-14438 | L-Histidine + S-Adenosyl-L-methionine => S-Adenosyl-homocysteine + N-Methyl-L-histidine + H+ | several | 2.1.1.44 | - | -
S-adenosyl-L-methionine:Nalpha-methyl-L-histidine Nalpha-methyltransferase | N-Methyl-L-histidine + S-Adenosyl-L-methionine => S-Adenosyl-homocysteine + Nalpha,Nalpha-Dimethyl-L-histidine + H+ | several | 2.1.1.44 | - | -
S-Adenosyl-L-methionine:Nalpha,Nalpha-dimethyl-L-histidine | Nalpha,Nalpha-Dimethyl-L-histidine + S-Adenosyl-L-methionine => S-Adenosyl-homocysteine + Hercynine + H+ | several | 2.1.1.44 | - | -
RXN-15803 | Hercynine + Selenocysteine + O2 => (2R)-2-azaniumyl-3-({4-[(2S)-2-carboxylato-2-(trimethylazaniumyl)ethyl]-1H-imidazol-2-yl}selanyl)propanoate + H2O | several | - | - | -
RXN-18792 | Farnesyldiphosphate => (-)-guaia-6,10(14)-diene + PPi | several | 4.2.3.165 | - | -
2-Aryl-2-methylmalonate carboxy-lyase | 2-Aryl-2-methylmalonate + H+ <=> 2-Arylpropionate + CO2 | several | 4.1.1.76 | - | -
RXN-19943 | Dipeptides-With-C-Terminal-Ornithine + H2O => Amino-Acids-20 + Ornithine | several | 3.4.13.4 | - | -
RXN-19942 | Dipeptides-With-C-Terminal-Lys + H2O => Amino-Acids-20 + L-Lysine | several | 3.4.13.4 | - | -
RXN-18791 | Farnesyldiphosphate => (+)-eremophilene + PPi | several | - | - | -
RXN-19941 | Dipeptides-With-C-Terminal-Arg + H2O => L-Arginine + Amino-Acids-20 | several | 3.4.13.4 | - | -
RXN-19500 | L-Arginine + ATP + ACP => AMP + L-arginyl-arginyl-carrier-proteins + PPi | several | - | - | -
L-Arginine racemase | L-Arginine <=> D-Arginine | several | 5.1.1.9 | - | -
ATP:L-arginine N-phosphotransferase | L-Arginine + ATP <=> ADP + Phosphoarginine + H+ | several | 2.7.3.3 | - | -
6-O-(beta-D-xylopyranosyl)-beta-D-glucopyranoside 6-O-(beta-D-xylosyl)-beta-D-glucohydrolase | beta-Primeveroside + H2O => beta-Primeverose + Alcohols | several | 3.2.1.149 | - | -
S-Adenosyl-L-methionine:N-benzoyl-4-O-hydroxyanthranilate | N-Benzoyl-4-hydroxyanthranilate + S-Adenosyl-L-methionine => S-Adenosyl-homocysteine + N-Benzoyl-4-O-methoxyanthranilate + H+ | several | 2.1.1.105 | - | -
RXN-18790 | Farnesyldiphosphate + H2O => (+)-corvol ether B + PPi | several | 4.2.3.163 | - | -
RXN-15589 | Equol + 3-phosphoadenylylsulfate => Adenosine 3-5-bisphosphate + (S)-equol 4'-sulfate + H+ | several | 2.8.2.1 | - | -
RXN-19938 | RNA-Containing-Cytidine-Adenosine + H2O => 5prime-Hydroxy-Adenosine-3prime-RNA + H+ + RNA-3prime-Cytidine-3prime-P | several | 4.6.1.21 | - | -
beta-D-galactofuranosidase | Beta-Galactofuranosides + H2O => Galactose + Non-Galactosylated-Galactose-Acceptors | several | 3.2.1.146 | - | -
RXN-17545 | Butachlor + H2O <=> Alachlor + Optal | several | - | - | -
RXN-8598 | Farnesyldiphosphate => (+)-alpha-amorphene + PPi | several | 4.2.3.162 | - | -
RXN-15588 | p-Cresol + 3-phosphoadenylylsulfate => Adenosine 3-5-bisphosphate + 4-methylphenyl sulfate + H+ | several | 2.8.2.1 | - | -
2-nitroimidazole nitrohydrolase | Azomycin + H2O => 1,3-Dihydroimidazol-2-one + Nitrite + H+ | several | 3.5.99.9 | - | -
3.2.1.145-RXN | H2O => Galactose | several | 3.2.1.145 | - | -
ATP:branched-chain-fatty-acid 1-phosphotransferase | ATP + Isobutyrate <=> ADP + 2-Methylpropionyl phosphate | several | 2.7.2.14 | - | -
RXN-17541 | Butachlor + H2O => 2-Chloro-2',6'-diethylacetanilide + butoxymethanol | several | - | - | 23186529
RXN-19933 | RNA-Containing-Uridine + H2O => 5Prime-OH-Terminated-RNAs + H+ + RNA-3prime-Uridine-3prime-P | several | 4.6.1.18 | - | -
RXN0-6566 | 5Prime-OH-Terminated-RNAs + 2',3'-cyclic-phosphate-terminated RNA + GTP + H2O => GMP + PPi + H+ + RNA-Holder | several | 6.5.1.8 | - | -
GDPmannose:phosphomannan mannosephosphotransferase | GDP-mannose <=> GMP | several | 2.7.8.9 | - | -
NADH:guanosine-5'-phosphate oxidoreductase(deaminating) | GMP + NADPH + 2 H+ => NH3 + IMP + NADP | several | 1.7.1.7 | - | -
RXN-19924 | RNA-Holder => 5Prime-OH-Terminated-RNAs + 2',3'-cyclic-phosphate-terminated RNA | several | 4.6.1.22 | - | -
RXN-17905 | 3'-phosphate-terminated RNA + 5Prime-OH-Terminated-RNAs + GTP => GMP + PPi + RNA-Holder | several | 6.5.1.8 | - | -
Escherichia coli ribonuclease I' | RNA-Holder + H2O => 3'-phosphate-terminated RNA + 5Prime-OH-Terminated-RNAs + H+ | several | 4.6.1.19 | - | -
RXN-14708 | 3'-phosphate-terminated RNA + GTP => 2',3'-cyclic-phosphate-terminated RNA + GMP + PPi | several | 6.5.1.5 | - | -
RXN-17911 | 2',3'-cyclic-phosphate-terminated RNA + H2O => 3'-phosphate-terminated RNA + H+ | several | - | - | -
RXN-17936 | 3'-phosphate-terminated RNA + H+ + RNA-Ligase-L-histidine-guanylate => -His- + RNA-with-3-prime-pp-5-prime-G-cap | several | - | - | -
RXN-17935 | GTP + -His- => PPi + RNA-Ligase-L-histidine-guanylate | several | - | - | -
RXN-17906 | 3-Prime-Phosphate-Terminated-DNAs + H+ + RNA-Ligase-L-histidine-guanylate => DNA-with-3-prime-pp-5-prime-G-cap + -His- | several | - | - | -
RXN-17912 | DNA-with-3-prime-pp-5-prime-G-cap + H2O => 3-Prime-Phosphate-Terminated-DNAs + GMP + 2 H+ | several | 3.1.12.2 | - | -
RXN-17938 | 3-Prime-Phosphate-Terminated-DNAs + ATP + H+ => DNA-with-3-prime-pp-5-prime-A-cap + PPi | several | - | - | -
RXN-17937 | 3-Prime-Phosphate-Terminated-DNAs + DNA-Ligase-L-lysine-adenylate + 2 H+ => 3-methylcrotonoyl-CoA-carboxylase-lysine + DNA-with-3-prime-pp-5-prime-A-cap | several | - | - | -
RXN-17924 | ADP + 3-methylcrotonoyl-CoA-carboxylase-lysine => DNA-Ligase-L-lysine-adenylate + H+ + Phosphate | several | - | - | -
RXN-17918 | 5-Phospho-terminated-DNAs + DNA-Ligase-L-lysine-adenylate + 2 H+ => A-5-prime-PP-5-prime-DNA + 3-methylcrotonoyl-CoA-carboxylase-lysine | several | - | - | -
RXN-17919 | 3-Hydroxy-Terminated-DNAs + A-5-prime-PP-5-prime-DNA => AMP + DNA-N + H+ | several | - | - | -
RXN-17913 | A-5-prime-PP-5-prime-DNA + H2O => 5-Phospho-terminated-DNAs + AMP + 2 H+ | several | 3.1.11.7 | - | -
DNA joinase | 3-Hydroxy-Terminated-DNAs + 5-Phospho-terminated-DNAs + NAD => AMP + DNA-N + Nicotinamide ribonucleotide + H+ | several | 6.5.1.6, 6.5.1.2 | - | -
DNA joinase | 3-Hydroxy-Terminated-DNAs + 5-Phospho-terminated-DNAs + ATP => AMP + DNA-N + PPi | several | 6.5.1.7, 6.5.1.1, 6.5.1.6 | - | -
RXN-17922 | 5-Phospho-terminated-DNAs + DNA-Ligase-L-lysine-guanylate + 2 H+ => 3-methylcrotonoyl-CoA-carboxylase-lysine + 5'-(5'-diphosphoguanosine)-[DNA] | several | - | - | -
RXN-17921 | 3-methylcrotonoyl-CoA-carboxylase-lysine + GTP => DNA-Ligase-L-lysine-guanylate + PPi + H+ | several | - | - | -
RXN-17920 | 3-methylcrotonoyl-CoA-carboxylase-lysine + NAD => DNA-Ligase-L-lysine-adenylate + Nicotinamide ribonucleotide + 2 H+ | several | - | - | -
RXN-17917 | ATP + 3-methylcrotonoyl-CoA-carboxylase-lysine => DNA-Ligase-L-lysine-adenylate + PPi + H+ | several | - | - | -
RXN-17923 | 3-Hydroxy-Terminated-DNAs + 5'-(5'-diphosphoguanosine)-[DNA] => DNA-N + GMP + H+ | several | - | - | -
RXN-17915 | 5'-(5'-diphosphoguanosine)-[DNA] + H2O => 5-Phospho-terminated-DNAs + GMP + 2 H+ | several | 3.1.11.8 | - | -
RXN-15713 | 3-Hydroxy-Terminated-DNAs + 5-Phospho-terminated-DNAs + GTP => DNA-N + GMP + PPi | several | 6.5.1.7 | - | -
RXN-15712 | 3-Hydroxy-Terminated-DNAs + 5-Phospho-terminated-DNAs + ADP => AMP + DNA-N + Phosphate | several | 6.5.1.7 | - | -
RXN-17908 | 3-Prime-Phosphate-Terminated-DNAs + 5-Dephospho-DNA + GTP => DNA-N + GMP + PPi | several | 6.5.1.8 | - | -
RXN-20426 | 3-Prime-Phosphate-Terminated-DNAs + H2O => 3-Hydroxy-Terminated-DNAs + Phosphate | several | - | - | -
RXN-17907 | 5-Dephospho-DNA + DNA-with-3-prime-pp-5-prime-G-cap => DNA-N + GMP + H+ | several | - | - | -
RXN-17909 | 3'-phosphate-terminated RNA + GTP + H+ <=> PPi + RNA-with-3-prime-pp-5-prime-G-cap | several | - | - | -
RXN-17934 | RNA-with-3-prime-pp-5-prime-G-cap => 2',3'-cyclic-phosphate-terminated RNA + GMP + H+ | several | - | - | -
RXN-15952 | 2',3'-cyclic-phosphate-terminated RNA + H2O => 2-Prime-Phosphate-Terminated-RNAs + H+ | several | 3.1.4.58 | - | -
RXN-17910 | 5Prime-OH-Terminated-RNAs + RNA-with-3-prime-pp-5-prime-G-cap => GMP + H+ + RNA-Holder | several | - | - | -
yeast ribonuclease | RNA-Holder + n WATER => n 3-Phosphomonucleotides | several | 3.1.14.1 | - | -
RXN0-4223 | RNA-Holder + n WATER => n Nucleoside-Monophosphates | several | - | - | -
RXN-17933 | 3'-phosphate-terminated RNA + H+ + N(pros)-(5'-guanosyl-phosphono)-L-histidine residue => -His- + RNA-with-3-prime-pp-5-prime-G-cap | several | - | - | -
RXN-17932 | GTP + -His- => PPi + N(pros)-(5'-guanosyl-phosphono)-L-histidine residue | several | - | - | -
RXN-17930 | ATP + -His- => PPi + RNA-3-prime-P-cyclase-L-His-adenylate | several | - | - | -
RXN-17931 | 3'-phosphate-terminated RNA + H+ + RNA-3-prime-P-cyclase-L-His-adenylate => -His- + RNA-with-3-prime-pp-5-prime-A-cap | several | - | - | -
RXN-17929 | 3'-phosphate-terminated RNA + 2 H+ + RNA-Ligase-L-lysine-adenylate <=> 3-methylcrotonoyl-CoA-carboxylase-lysine + RNA-with-3-prime-pp-5-prime-A-cap | several | - | - | -
RXN-17925 | ATP + 3-methylcrotonoyl-CoA-carboxylase-lysine => PPi + H+ + RNA-Ligase-L-lysine-adenylate | several | - | - | -